One subsystem of SRR9222348.asm1 (Gibbons-Lab/2021_microbiome_course_data), a genome-scale metabolic model of an organism or community that the file does not name: 3 reactions and 3 genes.
The model file names no subsystems; reactions are grouped by the subsystem or pathway that their identifiers have in BiGG, VMH, KEGG or MetaCyc, so a group may be only a fragment of its pathway.

reaction | equation | compartment | EC | gene rule | PMID
4 amino 5 hydroxymethyl 2 methylpyrimidine synthetase | 5-amino-1-(5-phospho-D-ribosyl)imidazole + H2O => 4-Amino-5-hydroxymethyl-2-methylpyrimidine + Glycolaldehyde + 0.5 O2 + Phosphate | cytosol | - | k141_237_81 or k141_333_46 | -
Biotin synthase | Dethiobiotin + 2 Sulfur => Biotin + Hydrogen sulfide | cytosol | 2.8.1.6 | k141_237_46 | -
Heme B synthesis reaction | Fe2+ + Protoporphyrin => 2 H+ + Protoheme | cytosol | 4.99.1.1 | - | -

Subsystem: Coenzymes and prosthetic groups